Lactobacillus similis DSM 23365 = JCM 2765 (Tjmoutinho/Lactobacillus): Butanoate metabolism
Organism: Secundilactobacillus similis DSM 23365 = JCM 2765
5 reactions and 7 genes.
The model file names no subsystems; reactions are grouped by the subsystem or pathway that their identifiers have in BiGG, VMH, KEGG or MetaCyc, so a group may be only a fragment of its pathway.

reaction | equation | compartment | EC | gene rule | PMID
rxn02112_c: (R,R)-Butane-2,3-diol:NAD+ oxidoreductase | NAD + BDOH <-> NADH + H+ + ACTN | cytosol | 1.1.1.4 | 1423804_._3_._peg_._132 or 1423804_._3_._peg_._3553 | -
rxn02115_c: (R)-Acetoin racemase | ACTN <-> (S)-Acetoin | cytosol | 5.1.2.4 | 1423804_._3_._peg_._3606 | -
rxn01685_c: Acetoin:NAD+ oxidoreductase | NAD + ACTN <-> NADH + H+ + DTYL | cytosol | 1.1.1.-, 1.1.1.304, 1.1.1.5 | 1423804_._3_._peg_._132 or 1423804_._3_._peg_._3553 | -
rxn02527_c: rxn02527 | NADH + H+ + Butanal <-> NAD + n-Butanol | cytosol | 1.1.1.- | 1423804_._3_._peg_._1508 or 1423804_._3_._peg_._1509 | -
rxn00988_c: Acetoacetate:CoA ligase (AMP-forming) | ATP + CoA + Acetoacetate -> PPi + AMP + H+ + Acetoacetyl-CoA | cytosol | 6.2.1.16 | 1423804_._3_._peg_._2097 or 1423804_._3_._peg_._2098 | -

Genes: 1423804_._3_._peg_._132, 1423804_._3_._peg_._3553, 1423804_._3_._peg_._3606, 1423804_._3_._peg_._1508, 1423804_._3_._peg_._1509, 1423804_._3_._peg_._2097, 1423804_._3_._peg_._2098